One subsystem of AGORA2 Vibrio parahaemolyticus AQ3810, a genome-scale metabolic model of Vibrio parahaemolyticus AQ3810, version 2.01: 3 reactions and 2 genes.

reaction | equation | compartment | EC | gene rule | PMID
beta-D-Galactosyl-1,4-beta-D-glucosylceramide galactohydrolase | beta-D-Galactosyl-1,4-beta-D-glucosylceramide + H2O <=> D-Galactose + D-glucosyl-N-acylsphingosine | cytosol | - | WP_005455097.1 | -
beta-D-Galactosyl-1,4-beta-D-glucosylceramide galactohydrolase | beta-D-Galactosyl-1,4-beta-D-glucosylceramide + H2O <=> beta D-Galactose + D-glucosyl-N-acylsphingosine | cytosol | - | WP_005455097.1 | -
Sphingomyelin Phosphodiesterase | H2O + sphingomyelin betaine => choline phosphate(1-) + N-acylsphingosine + H+ | cytosol | 3.1.4.12 | D030_RS16725 | -

Subsystem: Sphingolipid metabolism